sucrose degradation III (sucrose invertase) in an organism or community that the file does not name
Subsystem of miBC2022_Anaerotardibacter_muris_CLA_AA_M13-draft (thh32/MiMiC2), a genome-scale metabolic model of an organism or community that the file does not name. It holds 4 reactions.

1. D-glucose-6-phosphate aldose-ketose-isomerase, EC 5.3.1.9
   D-glucose-6-phosphate <=> D-fructose-6-phosphate  (cytosol)

2. beta-D-Glucose 6-phosphate ketol-isomerase, EC 5.3.1.9
   beta-D-Glucose 6-phosphate <=> D-fructose-6-phosphate  (cytosol)

3. alpha-D-Glucose 6-phosphate ketol-isomerase, EC 5.3.1.9
   D-glucose-6-phosphate <=> beta-D-Glucose 6-phosphate  (cytosol)

4. alpha-D-Glucose 6-phosphate ketol-isomerase, EC 5.3.1.9
   6-O-phosphonato-alpha-D-glucopyranose <=> 6-O-phosphonato-beta-D-fructofuranose  (cytosol)